One subsystem of Lactobacillus_kullabergensis_Biut2GF (mSoraya/microbial_interactions), a genome-scale metabolic model of Lactobacillus kullabergensis: 40 reactions and 10 genes.
The model file names no subsystems; reactions are grouped by the subsystem or pathway that their identifiers have in BiGG, VMH, KEGG or MetaCyc, so a group may be only a fragment of its pathway.

1. Acetyl-CoA C-acyltransferase (decanoyl-CoA) (r), EC 2.3.1.9
   3-Oxododecanoyl-CoA + CoA => Acetyl-CoA + Decanoyl-CoA (n-C10:0CoA)  (cytosol)
   Genes: WP_045927755.1

2. Acetyl-CoA C-acetyltransferase, EC 2.3.1.9
   2 Acetyl-CoA <=> Acetoacetyl-CoA + CoA  (cytosol)
   Genes: WP_045927755.1

3. 3-hydroxyacyl-CoA dehydrogenase (acetoacetyl-CoA), EC 1.1.1.35
   Acetoacetyl-CoA + H+ + NADH <=> (S)-3-Hydroxybutanoyl-CoA + NAD+  (cytosol)

4. 3-hydroxyacyl-CoA dehydratase (3-hydroxybutanoyl-CoA), EC 4.2.1.55
   (S)-3-Hydroxybutanoyl-CoA <=> Crotonoyl-CoA + H2O  (cytosol)
   Genes: WP_045927341.1

5. Acyl-CoA dehydrogenase (butanoyl-CoA), EC 1.3.99.3
   Butanoyl-CoA + FAD <=> Crotonoyl-CoA + FADH2  (cytosol)

6. Acetyl-CoA C-acyltransferase (butanoyl-CoA) (r), EC 2.3.1.9
   Acetyl-CoA + Butanoyl-CoA <=> 3-Oxohexanoyl-CoA + CoA  (cytosol)
   Genes: WP_045927755.1

7. 3-hydroxyacyl-CoA dehydrogenase (3-oxohexanoyl-CoA), EC 1.1.1.35
   3-Oxohexanoyl-CoA + H+ + NADH <=> (S)-3-Hydroxyhexanoyl-CoA + NAD+  (cytosol)

8. 3-hydroxyacyl-CoA dehydratase (3-hydroxyhexanoyl-CoA), EC 4.2.1.74
   (S)-3-Hydroxyhexanoyl-CoA <=> H2O + Trans-Hex-2-enoyl-CoA  (cytosol)
   Genes: WP_045927341.1

9. Acyl-CoA dehydrogenase (hexanoyl-CoA), EC 1.3.99.3
   FAD + Hexanoyl-CoA (n-C6:0CoA) <=> FADH2 + Trans-Hex-2-enoyl-CoA  (cytosol)

10. Acetyl-CoA C-acyltransferase (hexanoyl-CoA) (r), EC 2.3.1.9
   Acetyl-CoA + Hexanoyl-CoA (n-C6:0CoA) <=> 3-Oxooctanoyl-CoA + CoA  (cytosol)
   Genes: WP_045927755.1

11. 3-hydroxyacyl-CoA dehydrogenase (3-oxooctanoyl-CoA), EC 1.1.1.35
   3-Oxooctanoyl-CoA + H+ + NADH <=> (S)-3-Hydroxyoctanoyl-CoA + NAD+  (cytosol)

12. 3-hydroxyacyl-CoA dehydratase (3-hydroxyoctanoyl-CoA), EC 4.2.1.74
   (S)-3-Hydroxyoctanoyl-CoA <=> H2O + Trans-Oct-2-enoyl-CoA  (cytosol)
   Genes: WP_045927341.1

13. Acyl-CoA dehydrogenase (octanoyl-CoA), EC 1.3.99.3
   FAD + Octanoyl-CoA (n-C8:0CoA) <=> FADH2 + Trans-Oct-2-enoyl-CoA  (cytosol)

14. Acetyl-CoA C-acyltransferase (octanoyl-CoA) (r), EC 2.3.1.9
   Acetyl-CoA + Octanoyl-CoA (n-C8:0CoA) <=> 3-Oxodecanoyl-CoA + CoA  (cytosol)
   Genes: WP_045927755.1

15. 3-hydroxyacyl-CoA dehydrogenase (3-oxodecanoyl-CoA), EC 1.1.1.35
   3-Oxodecanoyl-CoA + H+ + NADH <=> (S)-3-Hydroxydecanoyl-CoA + NAD+  (cytosol)

16. 3-hydroxyacyl-CoA dehydratase (3-hydroxydecanoyl-CoA), EC 4.2.1.74
   (S)-3-Hydroxydecanoyl-CoA <=> Trans-Dec-2-enoyl-CoA + H2O  (cytosol)
   Genes: WP_045927341.1

17. Acyl-CoA dehydrogenase (decanoyl-CoA), EC 1.3.99.3
   Decanoyl-CoA (n-C10:0CoA) + FAD <=> Trans-Dec-2-enoyl-CoA + FADH2  (cytosol)

18. Acetyl-CoA C-acyltransferase (dodecanoyl-CoA) (r), EC 2.3.1.9
   Acetyl-CoA + Dodecanoyl-CoA (n-C12:0CoA) <=> 3-Oxotetradecanoyl-CoA + CoA  (cytosol)
   Genes: WP_045927755.1

19. 3-hydroxyacyl-CoA dehydrogenase (3-oxotetradecanoyl-CoA), EC 1.1.1.35
   3-Oxotetradecanoyl-CoA + H+ + NADH <=> (S)-3-Hydroxytetradecanoyl-CoA + NAD+  (cytosol)

20. 3-hydroxyacyl-CoA dehydratase (3-hydroxytetradecanoyl-CoA), EC 4.2.1.74
   (S)-3-Hydroxytetradecanoyl-CoA <=> H2O + Trans-Tetradec-2-enoyl-CoA  (cytosol)
   Genes: WP_045927341.1

21. Acyl-CoA dehydrogenase (tetradecanoyl-CoA), EC 1.3.99.3
   FAD + Tetradecanoyl-CoA (n-C14:0CoA) <=> FADH2 + Trans-Tetradec-2-enoyl-CoA  (cytosol)

22. 3-cis-2-trans-enoyl-CoA isomerase, EC 5.3.3.8
   Tetradecenoyl-CoA (n-C14:1CoA) <=> Trans-Tetradec-2-enoyl-CoA  (cytosol)
   Genes: WP_045927341.1

23. Acetyl-CoA C-acyltransferase (tetradecanoyl-CoA) (r), EC 2.3.1.9
   Acetyl-CoA + Tetradecanoyl-CoA (n-C14:0CoA) <=> 3-Oxohexadecanoyl-CoA + CoA  (cytosol)
   Genes: WP_045927755.1

24. 3-hydroxyacyl-CoA dehydrogenase (3-oxohexadecanoyl-CoA), EC 1.1.1.35
   3-Oxohexadecanoyl-CoA + H+ + NADH <=> (S)-3-Hydroxyhexadecanoyl-CoA + NAD+  (cytosol)

25. 3-hydroxyacyl-CoA dehydratase (3-hydroxyhexadecanoyl-CoA), EC 4.2.1.74
   (S)-3-Hydroxyhexadecanoyl-CoA <=> H2O + Trans-Hexadec-2-enoyl-CoA  (cytosol)
   Genes: WP_045927341.1

26. Acyl-CoA dehydrogenase (hexadecanoyl-CoA), EC 1.3.99.3
   FAD + Palmitoyl-CoA (n-C16:0CoA) <=> FADH2 + Trans-Hexadec-2-enoyl-CoA  (cytosol)

27. 3-cis-2-trans-enoyl-CoA isomerase, EC 5.3.3.8
   Hexadecenoyl-CoA (n-C16:1CoA) <=> Trans-Hexadec-2-enoyl-CoA  (cytosol)
   Genes: WP_045927341.1

28. Acetyl-CoA acyltransferase (hexadecanoyl-CoA), (r)
   3-Oxooctadecanoyl-CoA + CoA <=> Acetyl-CoA + Palmitoyl-CoA (n-C16:0CoA)  (cytosol)
   Genes: WP_045927755.1

29. Acetyl-CoA carboxylase, EC 6.4.1.2
   Acetyl-CoA + ATP + Bicarbonate => ADP + H+ + Malonyl-CoA + Phosphate  (cytosol)
   Genes: WP_045928521.1 and WP_045928522.1 and WP_045928523.1 and WP_045928525.1

30. Malonyl-CoA-ACP transacylase, EC 2.3.1.86
   Acyl carrier protein + Malonyl-CoA <=> CoA + Malonyl-[acyl-carrier protein]  (cytosol)
   Genes: WP_084600350.1 or (WP_045928250.1 and WP_084600350.1)

31. Beta-ketoacyl-ACP synthase, EC 2.3.1.86
   Acetyl-ACP + H+ + Malonyl-[acyl-carrier protein] => Acyl carrier protein + Acetoacetyl-ACP + CO2  (cytosol)
   Genes: WP_045928526.1 or WP_045928530.1

32. Acetyl-CoA ACP transacylase, EC 2.3.1.86
   Acyl carrier protein + Acetyl-CoA <=> Acetyl-ACP + CoA  (cytosol)
   Genes: WP_045928530.1 or (WP_045928250.1 and WP_045928530.1)

33. Beta-ketoacyl-ACP synthase (2), EC 2.3.1.180
   Acetyl-CoA + H+ + Malonyl-[acyl-carrier protein] => Acetoacetyl-ACP + CO2 + CoA  (cytosol)
   Genes: WP_045928530.1

34. Malonyl-ACP decarboxylase, EC 4.1.1.87
   H+ + Malonyl-[acyl-carrier protein] => Acetyl-ACP + CO2  (cytosol)
   Genes: WP_045928530.1

35. Acyl-CoA dehydrogenase (dodecanoyl-CoA), EC 1.3.99.3
   Dodecanoyl-CoA (n-C12:0CoA) + FAD => Trans-Dodec-2-enoyl-CoA + FADH2  (cytosol)

36. 3-hydroxyacyl-CoA dehydratase (3-hydroxydodecanoyl-CoA), EC 4.2.1.74
   (S)-3-Hydroxydodecanoyl-CoA <=> Trans-Dodec-2-enoyl-CoA + H2O  (cytosol)
   Genes: WP_045927341.1

37. 3-cis-2-trans-enoyl-CoA isomerase, EC 5.3.3.8
   Octadecenoyl-CoA (n-C18:1CoA) <=> Trans-Octadec-2-enoyl-CoA  (cytosol)
   Genes: WP_045927341.1

38. 3-hydroxyacyl-CoA dehydratase (3-hydroxyoctadecanoyl-CoA), EC 4.2.1.134
   (S)-3-Hydroxyoctadecanoyl-CoA <=> H2O + Trans-Octadec-2-enoyl-CoA  (cytosol)
   Genes: WP_045927341.1

39. 3-hydroxyacyl-CoA dehydrogenase (3-oxododecanoyl-CoA), EC 1.1.1.35
   3-Oxododecanoyl-CoA + H+ + NADH <=> (S)-3-Hydroxydodecanoyl-CoA + NAD+  (cytosol)

40. 3-hydroxyacyl-CoA dehydrogenase (3-oxooctadecanoyl-CoA), peroxisomal, EC 1.1.1.35
   3-Oxooctadecanoyl-CoA + H+ + NADH <=> (S)-3-Hydroxyoctadecanoyl-CoA + NAD+  (cytosol)

Subsystem: Membrane Lipid Metabolism